Organism: Pseudomonas aeruginosa
Category: Metabolic
Propagated by homology from PW001686

Description:
Phospholipids are membrane components in P. aeruginosa. All phospholipids contain sn-glycerol-3-phosphate esterified with fatty acids at the sn-1 and sn-2 positions. The reaction starts from a glycerone phosphate (dihydroxyacetone phosphate) produced in glycolysis. The glycerone phosphate is transformed into an sn-glycerol 3-phosphate (glycerol 3 phosphate) by NADPH-driven glycerol-3-phosphate dehydrogenase. sn-Glycerol 3-phosphate is transformed to a 1-acyl-sn-glycerol 3-phosphate (lysophosphatidic acid). This can be achieved by an sn-glycerol-3-phosphate acyltransferase that interacts either with a long-chain acyl-CoA or with an acyl-[acp]. The 1-acyl-sn-glycerol 3-phosphate is transformed into a 1,2-diacyl-sn-glycerol 3-phosphate (phosphatidic acid) through a 1-acylglycerol-3-phosphate O-acyltransferase. This compound is then converted into a CPD-diacylglycerol through a CTP phosphatidate cytididyltransferase. CPD-diacylglycerol can be transformed either into an L-1-phosphatidylserine or an L-1-phosphatidylglycerol-phosphate through a phosphatidylserine synthase or a phosphatidylglycerophosphate synthase, respectively. The L-1-phosphatidylserine transforms into L-1-phosphatidylethanolamine through a phosphatidylserine decarboxylase. On the other hand, L-1-phosphatidylglycerol-phosphate gets transformed into an L-1-phosphatidyl-glycerol through a phosphatidylglycerophosphatase. These 2 products combine to produce a cardiolipin and an ethanolamine. The L-1 phosphatidyl-glycerol can also interact with cardiolipin synthase resulting in a glycerol and a cardiolipin.

Proteins:
Cardiolipin synthase A (clsA, B7V5T6); acyl-[acp]; Phosphatidylserine decarboxylase proenzyme (psd, A6VD70); Glycerol-3-phosphate acyltransferase (plsB, B7V2U0)

Metabolites:
CDP-DG(18:1(9Z)/14:0); CDP-DG(18:1(9Z)/18:1(9Z)); CL(18:1(9Z)/18:1(9Z)/18:1(9Z)/14:0); Carbon dioxide; Coenzyme A; Cytidine monophosphate; Cytidine triphosphate; Dihydroxyacetone phosphate; Ethanolamine; Glycerol; Glycerol 3-phosphate; Hydrogen Ion; L-Serine; LPA(18:1(9Z)/0:0); NADP; NADPH; Oleoyl-CoA; PA(18:1(9Z)/18:1(9Z)); PE(18:1(9Z)/18:1(9Z)); PG(18:1(9Z)/14:0); PG(18:1(9Z)/18:1(9Z)); PGP(18:1(9Z)/14:0); PS(18:1(9Z)/18:1(9Z)); Phosphate; Pyrophosphate; Water; a holo-[acyl-carrier protein]

Reactions:
1. Dihydroxyacetone phosphate + Hydrogen Ion + NADPH => NADP + Glycerol 3-phosphate; catalyst: glycerol-3-phosphate dehydrogenase (aerobic); EC 1.1.1.94
2. CDP-DG(18:1(9Z)/14:0) + Glycerol 3-phosphate => Cytidine monophosphate + PGP(18:1(9Z)/14:0) + Hydrogen Ion; EC 2.7.8.5
3. Water + PGP(18:1(9Z)/14:0) => PG(18:1(9Z)/14:0) + Phosphate; catalyst: phosphatidylglycerophosphatase
4. PG(18:1(9Z)/18:1(9Z)) + PG(18:1(9Z)/14:0) => CL(18:1(9Z)/18:1(9Z)/18:1(9Z)/14:0) + Glycerol; catalyst: cardiolipin synthase (clsA); EC 2.7.8.-
5. acyl-[acp] + Glycerol 3-phosphate => a holo-[acyl-carrier protein] + LPA(18:1(9Z)/0:0); catalyst: Glycerol-3-phosphate acyltransferase (plsB); EC 2.3.1.15
6. LPA(18:1(9Z)/0:0) + acyl-[acp] => a holo-[acyl-carrier protein] + PA(18:1(9Z)/18:1(9Z)); EC 2.3.1.51
7. Cytidine triphosphate + Hydrogen Ion + PA(18:1(9Z)/18:1(9Z)) => CDP-DG(18:1(9Z)/18:1(9Z)) + Pyrophosphate
8. CDP-DG(18:1(9Z)/18:1(9Z)) + L-Serine => Cytidine monophosphate + Hydrogen Ion + PS(18:1(9Z)/18:1(9Z))
9. Hydrogen Ion + PS(18:1(9Z)/18:1(9Z)) => Carbon dioxide + PE(18:1(9Z)/18:1(9Z)); catalyst: Phosphatidylserine decarboxylase proenzyme (psd)
10. PG(18:1(9Z)/14:0) + PE(18:1(9Z)/18:1(9Z)) => CL(18:1(9Z)/18:1(9Z)/18:1(9Z)/14:0) + Ethanolamine
11. LPA(18:1(9Z)/0:0) + Oleoyl-CoA => Coenzyme A + PA(18:1(9Z)/18:1(9Z))
12. Oleoyl-CoA + Glycerol 3-phosphate => Coenzyme A + LPA(18:1(9Z)/0:0); catalyst: Glycerol-3-phosphate acyltransferase (plsB)

Linked pathways:
Glycolysis and Pyruvate Dehydrogenase (SMP0000807) via Dihydroxyacetone phosphate

Pathway: Phospholipid Biosynthesis CL(18:1(9Z)/18:1(9Z)/18:1(9Z)/14:0) (SMP0122011, PW123319)